Pathway: Metabolic pathways - Actinotignum timonense (part 4 of 4)
KEGG pathway atim01100
Organism: Actinotignum timonense (Prokaryotes > Bacteria > Actinomycetota > Actinotignum)
The steps and any description are KEGG's general ones. This genome's genes are matched to them by orthology.

## Further reactions
Undecaprenyl-diphospho-N-acetylmuramoyl-L-alanyl-D-glutamyl-meso-2,6-diaminopimeloyl-D-alanyl-D-alanine <=> Undecaprenyl-diphospho-N-acetylmuramoyl-(N-acetylglucosamine)-L-alanyl-D-glutamyl-meso-2,6-diaminopimeloyl-D-alanyl-D-alanine. Undecaprenyl-diphospho-N-acetylmuramoyl-L-alanyl-D-glutamyl-meso-2,6-diaminopimeloyl-D-alanyl-D-alanine + UDP-N-acetyl-alpha-D-glucosamine <=> Undecaprenyl-diphospho-N-acetylmuramoyl-(N-acetylglucosamine)-L-alanyl-D-glutamyl-meso-2,6-diaminopimeloyl-D-alanyl-D-alanine + UDP (R05032, EC 2.4.1.227). Catalysed by UDP-N-acetylglucosamine--N-acetylmuramyl-(pentapeptide) pyrophosphoryl-undecaprenol N-acetylglucosamine transferase: murG (CYJ17_0005825).
Sucrose <=> D-Glucose + D-Fructose. Sucrose + H2O <=> D-Fructose + D-Glucose (R00801, EC 3.2.1.20, 3.2.1.26). Catalysed by alpha-glucosidase: CYJ17_0001500, CYJ17_0004210; beta-fructofuranosidase: CYJ17_0004495, CYJ17_0005120.
Cellobiose <=> D-Glucose. Cellobiose + H2O <=> 2 D-Glucose (R00306, EC 3.2.1.21). Catalysed by beta-glucosidase: CYJ17_0001185; beta-glucosidase: CYJ17_0001565.
Cellodextrin <=> Cellobiose. Cellodextrin + (n-2) H2O <=> (n-2) D-Glucose + Cellobiose (R02887, EC 3.2.1.21). Catalysed by beta-glucosidase: CYJ17_0001185; beta-glucosidase: CYJ17_0001565.
beta-D-Glucoside <=> D-Glucose. beta-D-Glucoside + H2O <=> D-Glucose + ROH (R03527, EC 3.2.1.21). Catalysed by beta-glucosidase: CYJ17_0001185; beta-glucosidase: CYJ17_0001565.
D-Glucarate <=> 5-Dehydro-4-deoxy-D-glucarate. D-Glucarate <=> 5-Dehydro-4-deoxy-D-glucarate + H2O (R02752, EC 4.2.1.40). Catalysed by glucarate dehydratase: CYJ17_0002645.
D-Glucarate <=> 2-Dehydro-3-deoxy-D-glucarate. D-Glucarate <=> 2-Dehydro-3-deoxy-D-glucarate + H2O (R08056, EC 4.2.1.40). Catalysed by glucarate dehydratase: CYJ17_0002645.
L-Xylulose <=> L-Xylulose 1-phosphate. ATP + L-Xylulose <=> ADP + L-Xylulose 1-phosphate (R01902, EC 2.7.1.5). Catalysed by rhamnulokinase: CYJ17_0002350.
L-Xylulose 1-phosphate <=> Glycolaldehyde. L-Xylulose 1-phosphate <=> Glycerone phosphate + Glycolaldehyde (R01785, EC 4.1.2.19). Catalysed by rhamnulose-1-phosphate aldolase: CYJ17_0002345.
(Indol-3-yl)acetamide <=> Indole-3-acetate. (Indol-3-yl)acetamide + H2O <=> Indole-3-acetate + Ammonia (R03096, EC 3.5.1.4). Catalysed by amidase: CYJ17_0003570.
Nicotinate D-ribonucleotide <=> Nicotinate. Nicotinate D-ribonucleotide + Diphosphate + ADP + Orthophosphate <=> Nicotinate + 5-Phospho-alpha-D-ribose 1-diphosphate + ATP + H2O + H+ (R01724, EC 6.3.4.21). Catalysed by nicotinate phosphoribosyltransferase: CYJ17_0006025.
Nicotinate <=> Nicotinamide. Nicotinamide + H2O <=> Nicotinate + Ammonia (R01268, EC 3.5.1.19). Catalysed by nicotinamidase/pyrazinamidase: CYJ17_0009540.
Nicotinate D-ribonucleotide <=> Deamino-NAD+. Deamino-NAD+ + H2O <=> AMP + Nicotinate D-ribonucleotide (R03004, EC 3.6.1.22). Catalysed by NAD+ diphosphatase: nudC (CYJ17_0004270).
Nicotinate D-ribonucleotide <=> Nicotinate D-ribonucleoside. Nicotinate D-ribonucleotide + H2O <=> Nicotinate D-ribonucleoside + Orthophosphate (R03346, EC 3.1.3.5). Catalysed by 5'-nucleotidase: CYJ17_0008465; 5'-nucleotidase: CYJ17_0000885.
NAD+ <=> NADP+. ATP + NAD+ <=> ADP + NADP+ (R00104, EC 2.7.1.23). Catalysed by NAD+ kinase: CYJ17_0007310.
NAD+ <=> NADP+. NADPH + NAD+ + H+ <=> NADP+ + NADH + H+ (R13176, EC 7.1.1.1). Catalysed by proton-translocating NAD(P)+ transhydrogenase subunit alpha: CYJ17_0006385; proton-translocating NAD(P)+ transhydrogenase subunit beta: pntB (CYJ17_0006390).
dGDP <=> dGTP. dGTP + Pyruvate <=> dGDP + Phosphoenolpyruvate (R01858, EC 2.7.1.40). Catalysed by pyruvate kinase: pyk.
dGDP <=> dGMP. ATP + dGMP <=> ADP + dGDP (R02090, EC 2.7.4.8). Catalysed by guanylate kinase: gmk.
dCDP <=> dCMP. ATP + dCMP <=> ADP + dCDP (R01665, EC 2.7.4.25). Catalysed by CMP/dCMP kinase: cmk.
L-Alanine <=> Pyruvate. L-Alanine + NAD+ + H2O <=> Pyruvate + Ammonia + NADH + H+ (R00396, EC 1.4.1.1). Catalysed by alanine dehydrogenase: ald (CYJ17_0008405).
L-Alanine <=> D-Alanine (R00401, EC 5.1.1.1). Catalysed by alanine racemase: alr (CYJ17_0008545).
Formate <=> CO2. Formate + NAD+ <=> H+ + CO2 + NADH (R00519, EC 1.17.1.9). Catalysed by formate dehydrogenase: CYJ17_0001410.
4-Guanidinobutanamide <=> 4-Guanidinobutanoate. 4-Guanidinobutanamide + H2O <=> 4-Guanidinobutanoate + Ammonia (R03180, EC 3.5.1.4). Catalysed by amidase: CYJ17_0003570.
Indole <=> L-Tryptophan. L-Serine + Indole <=> L-Tryptophan + H2O (R00674, EC 4.2.1.20). Catalysed by tryptophan synthase alpha chain: trpA; tryptophan synthase beta chain: trpB.
Pyridoxamine phosphate <=> Pyridoxamine. ATP + Pyridoxamine <=> ADP + Pyridoxamine phosphate (R02493, EC 2.7.1.35). Catalysed by pyridoxine kinase: thiD.
O-Phospho-L-serine <=> L-Cysteine. O-Phospho-L-serine + Hydrogen sulfide <=> L-Cysteine + Orthophosphate (R07274, EC 2.5.1.47). Catalysed by cysteine synthase: cysK.
dTTP <=> dTMP. dTTP + H2O <=> dTMP + Diphosphate (R11323, EC 3.6.1.-). Catalysed by nucleoside triphosphate pyrophosphatase: CYJ17_0009130.
Thymidine <=> dTMP. dTMP + H2O <=> Thymidine + Orthophosphate (R01569, EC 3.1.3.5). Catalysed by 5'-nucleotidase: CYJ17_0008465; 5'-nucleotidase: CYJ17_0000885.
Biotin <=> Biotinyl-5'-AMP. ATP + Biotin <=> Diphosphate + Biotinyl-5'-AMP (R01074, EC 6.3.4.15). Catalysed by BirA family transcriptional regulator, biotin operon repressor / biotin---[acetyl-CoA-carboxylase] ligase: CYJ17_0008185.
Biotinyl-5'-AMP <=> Holo-[carboxylase]. Biotinyl-5'-AMP + Apo-[carboxylase] <=> AMP + Holo-[carboxylase] (R05145, EC 6.3.4.15). Catalysed by BirA family transcriptional regulator, biotin operon repressor / biotin---[acetyl-CoA-carboxylase] ligase: CYJ17_0008185.
ADP-glucose <=> alpha-Maltose 1-phosphate. ADP-glucose + D-Glucose 1-phosphate <=> ADP + alpha-Maltose 1-phosphate (R11530, EC 2.4.1.342). Catalysed by alpha-maltose-1-phosphate synthase: glgA (CYJ17_0007215).
alpha-Maltose 1-phosphate <=> Amylose. alpha-Maltose 1-phosphate + Amylose(n) <=> Orthophosphate + Amylose(n+2) (R09994, EC 2.4.99.16). Catalysed by starch synthase (maltosyl-transferring): CYJ17_0004250.
Starch <=> Dextrin. Starch <=> Dextrin + Maltose (R02112, EC 3.2.1.1). Catalysed by maltose alpha-D-glucosyltransferase / alpha-amylase: treS (CYJ17_0004245).
Maltodextrin <=> Maltose. Maltodextrin + H2O <=> Maltose (R11262, EC 3.2.1.1). Catalysed by maltose alpha-D-glucosyltransferase / alpha-amylase: treS.
Maltose <=> D-Glucose. Maltose + H2O <=> 2 D-Glucose (R00028, EC 3.2.1.20). Catalysed by alpha-glucosidase: CYJ17_0001500, CYJ17_0004210.
Maltose <=> alpha,alpha-Trehalose (R01557, EC 5.4.99.16). Catalysed by maltose alpha-D-glucosyltransferase / alpha-amylase: treS.
Maltose <=> D-Glucose. Amylose + n D-Glucose <=> n Maltose (R05196, EC 2.4.1.25). Catalysed by 4-alpha-glucanotransferase: malQ.
Maltose <=> alpha-Maltose 1-phosphate. ATP + Maltose <=> ADP + alpha-Maltose 1-phosphate (R09945, EC 2.7.1.175). Catalysed by maltokinase: CYJ17_0004240.
Tetrahydrobiopterin <=> 7,8-Dihydrobiopterin. Tetrahydrobiopterin + NADP+ <=> 7,8-Dihydrobiopterin + NADPH + H+ (R11765, EC 1.5.1.3). Catalysed by dihydrofolate reductase: CYJ17_0004605.
Naringenin <=> Naringenin 7-O-beta-D-glucoside. Naringenin 7-O-beta-D-glucoside + H2O <=> Naringenin + beta-D-Glucose (R13081, EC 3.2.1.21). Catalysed by beta-glucosidase: CYJ17_0001185; beta-glucosidase: CYJ17_0001565.
(S)-4-Hydroxymandelonitrile <=> Dhurrin. Dhurrin + H2O <=> (S)-4-Hydroxymandelonitrile + beta-D-Glucose (R10035, EC 3.2.1.21). Catalysed by beta-glucosidase: CYJ17_0001185; beta-glucosidase: CYJ17_0001565.
Galactosylceramide <=> GM4. Galactosylceramide + N-Acetylneuraminate <=> GM4 + H2O (R04018, EC 3.2.1.18). Catalysed by sialidase-1: CYJ17_0005620, CYJ17_0005625.
S-(Hydroxymethyl)glutathione <=> S-Formylglutathione. S-(Hydroxymethyl)glutathione + NAD+ <=> S-Formylglutathione + NADH + H+ (R06983, EC 1.1.1.284). Catalysed by S-(hydroxymethyl)glutathione dehydrogenase / alcohol dehydrogenase: CYJ17_0008750.
Propanoate <=> Propanoyl phosphate. ATP + Propanoate <=> ADP + Propanoyl phosphate (R01353, EC 2.7.2.1). Catalysed by acetate kinase: CYJ17_0008365.
D-Tagatose 6-phosphate <=> D-Tagatose 1,6-bisphosphate. D-Tagatose 6-phosphate + ATP <=> D-Tagatose 1,6-bisphosphate + ADP (R03236, EC 2.7.1.11). Catalysed by ATP-dependent phosphofructokinase / diphosphate-dependent phosphofructokinase: CYJ17_0002420.
3,4-Dihydroxymandelaldehyde <=> 3,4-Dihydroxyphenylethyleneglycol. 3,4-Dihydroxyphenylethyleneglycol + NAD+ <=> 3,4-Dihydroxymandelaldehyde + NADH + H+ (R04880, EC 1.1.1.1). Catalysed by S-(hydroxymethyl)glutathione dehydrogenase / alcohol dehydrogenase: CYJ17_0008750; acetaldehyde dehydrogenase / alcohol dehydrogenase: adhE; alcohol dehydrogenase, propanol-preferring: CYJ17_0004015, adhP.
Creatinine <=> N-Methylhydantoin. Creatinine + H2O <=> N-Methylhydantoin + Ammonia (R02922, EC 3.5.4.21). Catalysed by cytosine/creatinine deaminase: codA.
Raffinose <=> Sucrose. Raffinose + H2O <=> D-Galactose + Sucrose (R01103, EC 3.2.1.22). Catalysed by alpha-galactosidase: CYJ17_0004665.
Raffinose <=> Melibiose. Raffinose + H2O <=> Melibiose + D-Fructose (R02410, EC 3.2.1.26). Catalysed by beta-fructofuranosidase: CYJ17_0004495, CYJ17_0005120.
Melibiose <=> D-Glucose. Melibiose + H2O <=> D-Galactose + D-Glucose (R01101, EC 3.2.1.22). Catalysed by alpha-galactosidase: CYJ17_0004665.
Stachyose <=> D-Gal alpha 1->6D-Gal alpha 1->6D-Glucose. Stachyose + H2O <=> D-Gal alpha 1->6D-Gal alpha 1->6D-Glucose + D-Fructose (R03635, EC 3.2.1.26). Catalysed by beta-fructofuranosidase: CYJ17_0004495, CYJ17_0005120.
D-Gal alpha 1->6D-Gal alpha 1->6D-Glucose <=> D-Galactose. D-Gal alpha 1->6D-Gal alpha 1->6D-Glucose + H2O <=> D-Galactose + Melibiose (R05549, EC 3.2.1.22). Catalysed by alpha-galactosidase: CYJ17_0004665.
Raffinose <=> Stachyose. Stachyose + H2O <=> Raffinose + D-Galactose (R03634, EC 3.2.1.22). Catalysed by alpha-galactosidase: CYJ17_0004665.
sn-Glycerol 3-phosphate <=> Glycerol. sn-Glycerol 3-phosphate + H2O <=> Glycerol + Orthophosphate (R00841, EC 3.1.3.21). Catalysed by glycerol-1-phosphatase: CYJ17_0007325.
1,2-Diacyl-sn-glycerol <=> Phosphatidate. ATP + 1,2-Diacyl-sn-glycerol <=> ADP + Phosphatidate (R02240, EC 2.7.1.107). Catalysed by diacylglycerol kinase (ATP): CYJ17_0004830.
N-Acetyl-D-glucosamine 6-phosphate <=> D-Glucosamine 6-phosphate. N-Acetyl-D-glucosamine 6-phosphate + H2O <=> D-Glucosamine 6-phosphate + Acetate (R02059, EC 3.5.1.25). Catalysed by N-acetylglucosamine-6-phosphate deacetylase: CYJ17_0001705, CYJ17_0004135.
N-Acetyl-D-glucosamine 6-phosphate <=> N-Acetyl-D-mannosamine 6-phosphate (R02087, EC 5.1.3.9). Catalysed by N-acylglucosamine-6-phosphate 2-epimerase: CYJ17_0001715.
Ethylene glycol <=> Glycolaldehyde. Ethylene glycol + NAD+ <=> Glycolaldehyde + NADH + H+ (R01781, EC 1.1.1.77). Catalysed by lactaldehyde reductase: fucO (CYJ17_0000945).
Lactosylceramide <=> Globotriaosylceramide. H2O + Globotriaosylceramide <=> D-Galactose + Lactosylceramide (R05961, EC 3.2.1.22). Catalysed by alpha-galactosidase: CYJ17_0004665.
CDP-diacylglycerol <=> Phosphatidylglycerophosphate. CDP-diacylglycerol + sn-Glycerol 3-phosphate <=> CMP + Phosphatidylglycerophosphate (R01801, EC 2.7.8.5). Catalysed by CDP-diacylglycerol---glycerol-3-phosphate 3-phosphatidyltransferase: pgsA (CYJ17_0005685), CYJ17_0007485.
Cardiolipin <=> Phosphatidylglycerol. 2 Phosphatidylglycerol <=> Cardiolipin + Glycerol (R07390, EC 2.7.8.-). Catalysed by cardiolipin synthase A/B: CYJ17_0004715.
D-Glucose 6-phosphate <=> D-Glucose. ATP + D-Glucose <=> ADP + D-Glucose 6-phosphate (R00299, EC 2.7.1.2). Catalysed by glucokinase: CYJ17_0001720, CYJ17_0003355.
D-Glucose 6-phosphate <=> D-Fructose 6-phosphate (R00771, EC 5.3.1.9). Catalysed by glucose-6-phosphate isomerase: pgi.
D-Glucose 6-phosphate <=> 1D-myo-Inositol 3-phosphate (R07324, EC 5.5.1.4). Catalysed by myo-inositol-1-phosphate synthase: CYJ17_0005975.
Cys-Gly <=> Glycine + L-Cysteine. Cys-Gly + H2O <=> L-Cysteine + Glycine (R00899, EC 3.4.11.2). Catalysed by aminopeptidase N: pepN (CYJ17_0005130).
R-S-Cysteinylglycine <=> S-Substituted L-cysteine. R-S-Cysteinylglycine + H2O <=> S-Substituted L-cysteine + Glycine (R04951, EC 3.4.11.2). Catalysed by aminopeptidase N: pepN.
4-Hydroxy-2-oxoglutarate <=> Glyoxylate. 4-Hydroxy-2-oxoglutarate <=> Pyruvate + Glyoxylate (R00470, EC 4.1.3.42). Catalysed by 2-dehydro-3-deoxyphosphogluconate aldolase / (4S)-4-hydroxy-2-oxoglutarate aldolase: eda.
ITP <=> IMP. ITP + H2O <=> IMP + Diphosphate (R00720, EC 3.6.1.66). Catalysed by XTP/dITP diphosphohydrolase: rdgB.
Ethanol <=> Acetaldehyde. Ethanol + NAD+ <=> Acetaldehyde + NADH + H+ (R00754, EC 1.1.1.1). Catalysed by S-(hydroxymethyl)glutathione dehydrogenase / alcohol dehydrogenase: CYJ17_0008750; acetaldehyde dehydrogenase / alcohol dehydrogenase: adhE; alcohol dehydrogenase, propanol-preferring: CYJ17_0004015, adhP.
Dolichyl phosphate D-mannose <=> GDP-mannose + Dolichyl phosphate. GDP-mannose + Dolichyl phosphate <=> GDP + Dolichyl phosphate D-mannose (R01009, EC 2.4.1.83). Catalysed by dolichol-phosphate mannosyltransferase: CYJ17_0006770.
D-Ribose <=> D-Ribose 5-phosphate. ATP + D-Ribose <=> ADP + D-Ribose 5-phosphate (R01051, EC 2.7.1.15). Catalysed by ribokinase: CYJ17_0000025, CYJ17_0002320, rbsK (CYJ17_0006840).
Butanal <=> Butanoyl-CoA. Butanal + CoA + NAD+ <=> Butanoyl-CoA + NADH + H+ (R01172, EC 1.2.1.10). Catalysed by acetaldehyde dehydrogenase / alcohol dehydrogenase: adhE.
O-Acetyl-L-homoserine <=> L-Homocysteine. O-Acetyl-L-homoserine + Hydrogen sulfide <=> L-Homocysteine + Acetate (R01287, EC 2.5.1.49). Catalysed by O-acetylhomoserine (thiol)-lyase: CYJ17_0003610.
5-Methylcytosine <=> Thymine. 5-Methylcytosine + H2O <=> Thymine + Ammonia (R01411, EC 3.5.4.1). Catalysed by cytosine/creatinine deaminase: codA.
2-Dehydro-3-deoxy-D-xylonate <=> Pyruvate. 2-Dehydro-3-deoxy-D-xylonate <=> Pyruvate + Glycolaldehyde (R01782, EC 4.1.2.28). Catalysed by 2-dehydro-3-deoxy-D-pentonate aldolase: CYJ17_0002600, CYJ17_0007940.
D-Xylose <=> D-Xylulose (R01432, EC 5.3.1.5). Catalysed by xylose isomerase: xylA.
Deoxycytidine <=> dCMP. dCMP + H2O <=> Deoxycytidine + Orthophosphate (R01664, EC 3.1.3.5). Catalysed by 5'-nucleotidase: CYJ17_0008465; 5'-nucleotidase: CYJ17_0000885.
(R)-S-Lactoylglutathione <=> (R)-Lactate. (R)-S-Lactoylglutathione + H2O <=> Glutathione + (R)-Lactate (R01736, EC 3.1.2.6). Catalysed by hydroxyacylglutathione hydrolase: CYJ17_0007405.
O-Acetyl-L-homoserine <=> L-Homoserine. Acetyl-CoA + L-Homoserine <=> CoA + O-Acetyl-L-homoserine (R01776, EC 2.3.1.31). Catalysed by homoserine O-acetyltransferase/O-succinyltransferase: CYJ17_0003605.
O-Acetyl-L-homoserine <=> L-Homocysteine. O-Acetyl-L-homoserine + Thiosulfate + Thioredoxin + H+ <=> L-Homocysteine + Sulfite + Thioredoxin disulfide + Acetate (R02026). Catalysed by O-acetylhomoserine (thiol)-lyase: CYJ17_0003610.
Propane-1,2-diol <=> (S)-Lactaldehyde. Propane-1,2-diol + NAD+ <=> (S)-Lactaldehyde + NADH + H+ (R02257, EC 1.1.1.77). Catalysed by lactaldehyde reductase: fucO.
Nicotinamide-beta-riboside <=> Nicotinamide D-ribonucleotide. Nicotinamide D-ribonucleotide + H2O <=> Nicotinamide-beta-riboside + Orthophosphate (R02323, EC 3.1.3.5). Catalysed by 5'-nucleotidase: CYJ17_0008465; 5'-nucleotidase: CYJ17_0000885.
Nicotinamide D-ribonucleotide <=> NAD+. NAD+ + H2O <=> AMP + Nicotinamide D-ribonucleotide (R00103, EC 3.6.1.22). Catalysed by NAD+ diphosphatase: nudC.
Nicotinamide D-ribonucleotide <=> NAD+. ATP + Nicotinamide D-ribonucleotide <=> Diphosphate + NAD+ (R00137, EC 2.7.7.18). Catalysed by nicotinate-nucleotide adenylyltransferase: nadD.
Nicotinamide D-ribonucleotide <=> Nicotinate D-ribonucleotide. Nicotinamide D-ribonucleotide + H2O <=> Nicotinate D-ribonucleotide + Ammonia (R02322, EC 3.5.1.42). Catalysed by nicotinamide-nucleotide amidase: CYJ17_0005690.
L-Rhamnose <=> L-Rhamnulose (R02437, EC 5.3.1.14). Catalysed by L-rhamnose isomerase / sugar isomerase: rhaI (CYJ17_0002355).
L-Rhamnulose <=> L-Rhamnulose 1-phosphate. ATP + L-Rhamnulose <=> ADP + L-Rhamnulose 1-phosphate (R03014, EC 2.7.1.5). Catalysed by rhamnulokinase: CYJ17_0002350.
L-Rhamnulose 1-phosphate <=> Glycerone phosphate. L-Rhamnulose 1-phosphate <=> Glycerone phosphate + (S)-Lactaldehyde (R02263, EC 4.1.2.19). Catalysed by rhamnulose-1-phosphate aldolase: CYJ17_0002345.
L-Rhamnonate <=> 2-Dehydro-3-deoxy-L-rhamnonate. L-Rhamnonate <=> 2-Dehydro-3-deoxy-L-rhamnonate + H2O (R03774, EC 4.2.1.90). Catalysed by L-rhamnonate dehydratase: rhmD (CYJ17_0000950).
2-Dehydro-3-deoxy-L-rhamnonate <=> (S)-Lactaldehyde. 2-Dehydro-3-deoxy-L-rhamnonate <=> (S)-Lactaldehyde + Pyruvate (R02261, EC 4.1.2.53). Catalysed by 2-dehydro-3-deoxy-L-rhamnonate aldolase: CYJ17_0000960.
Deoxyuridine <=> dUMP. dUMP + H2O <=> Deoxyuridine + Orthophosphate (R02102, EC 3.1.3.5). Catalysed by 5'-nucleotidase: CYJ17_0008465; 5'-nucleotidase: CYJ17_0000885.
Deoxyuridine <=> Uracil. Deoxyuridine + Orthophosphate <=> Uracil + 2-Deoxy-D-ribose 1-phosphate (R02484, EC 2.4.2.3). Catalysed by uridine phosphorylase: CYJ17_0004585.
beta-D-Fructose 6-phosphate <=> alpha-D-Glucose 6-phosphate. alpha-D-Glucose 6-phosphate <=> beta-D-Fructose 6-phosphate (R02740, EC 5.3.1.9). Catalysed by glucose-6-phosphate isomerase: pgi.
2-Deoxy-D-ribose 5-phosphate <=> D-Glyceraldehyde 3-phosphate. 2-Deoxy-D-ribose 5-phosphate <=> D-Glyceraldehyde 3-phosphate + Acetaldehyde (R01066, EC 4.1.2.4). Catalysed by deoxyribose-phosphate aldolase: deoC (CYJ17_0002325), deoC (CYJ17_0004445), deoC (CYJ17_0006855).
2-Deoxy-D-ribose 5-phosphate <=> Deoxyribose. 2-Deoxy-D-ribose 5-phosphate + ADP <=> Deoxyribose + ATP (R02750, EC 2.7.1.15, 2.7.1.229). Catalysed by ribokinase: CYJ17_0000025, CYJ17_0002320, rbsK.
3-Oxoacyl-[acyl-carrier protein] <=> (3R)-3-Hydroxyacyl-[acyl-carrier protein]. (3R)-3-Hydroxyacyl-[acyl-carrier protein] + NADP+ <=> 3-Oxoacyl-[acyl-carrier protein] + NADPH + H+ (R02767, EC 1.1.1.100). Catalysed by 3-oxoacyl-[acyl-carrier protein] reductase: CYJ17_0004575, CYJ17_0006190.
UDP-N-acetylmuramoyl-L-alanine <=> UDP-N-acetylmuramoyl-L-alanyl-D-glutamate. ATP + UDP-N-acetylmuramoyl-L-alanine + D-Glutamate <=> ADP + Orthophosphate + UDP-N-acetylmuramoyl-L-alanyl-D-glutamate (R02783, EC 6.3.2.9). Catalysed by UDP-N-acetylmuramoylalanine--D-glutamate ligase: murD (CYJ17_0005815).
UDP-N-acetylmuramoyl-L-alanyl-gamma-D-glutamyl-L-lysine <=> UDPMurNAc(oyl-L-Ala-D-gamma-Glu-L-Lys-D-Ala-D-Ala). ATP + UDP-N-acetylmuramoyl-L-alanyl-gamma-D-glutamyl-L-lysine + D-Alanyl-D-alanine <=> ADP + Orthophosphate + UDPMurNAc(oyl-L-Ala-D-gamma-Glu-L-Lys-D-Ala-D-Ala) (R04573, EC 6.3.2.10). Catalysed by UDP-N-acetylmuramoyl-tripeptide--D-alanyl-D-alanine ligase: murF.
UDPMurNAc(oyl-L-Ala-D-gamma-Glu-L-Lys-D-Ala-D-Ala) <=> MurAc(oyl-L-Ala-D-gamma-Glu-L-Lys-D-Ala-D-Ala)-diphospho-undecaprenol. UDPMurNAc(oyl-L-Ala-D-gamma-Glu-L-Lys-D-Ala-D-Ala) + di-trans,poly-cis-Undecaprenyl phosphate <=> UMP + MurAc(oyl-L-Ala-D-gamma-Glu-L-Lys-D-Ala-D-Ala)-diphospho-undecaprenol (R05629, EC 2.7.8.13). Catalysed by phospho-N-acetylmuramoyl-pentapeptide-transferase: mraY.
MurAc(oyl-L-Ala-D-gamma-Glu-L-Lys-D-Ala-D-Ala)-diphospho-undecaprenol <=> Undecaprenyl-diphospho-N-acetylmuramoyl-(N-acetylglucosamine)-L-alanyl-gamma-D-glutamyl-L-lysyl-D-alanyl-D-alanine. MurAc(oyl-L-Ala-D-gamma-Glu-L-Lys-D-Ala-D-Ala)-diphospho-undecaprenol + UDP-N-acetyl-alpha-D-glucosamine <=> Undecaprenyl-diphospho-N-acetylmuramoyl-(N-acetylglucosamine)-L-alanyl-gamma-D-glutamyl-L-lysyl-D-alanyl-D-alanine + UDP (R05662, EC 2.4.1.227). Catalysed by UDP-N-acetylglucosamine--N-acetylmuramyl-(pentapeptide) pyrophosphoryl-undecaprenol N-acetylglucosamine transferase: murG.
XTP <=> Xanthosine 5'-phosphate. XTP + H2O <=> Xanthosine 5'-phosphate + Diphosphate (R02720, EC 3.6.1.66). Catalysed by XTP/dITP diphosphohydrolase: rdgB.
Pantetheine <=> Pantetheine 4'-phosphate. ATP + Pantetheine <=> ADP + Pantetheine 4'-phosphate (R02971, EC 2.7.1.33). Catalysed by type I pantothenate kinase: coaA.
3-Mercaptolactate <=> Mercaptopyruvate. 3-Mercaptolactate + NAD+ <=> Mercaptopyruvate + NADH + H+ (R03104, EC 1.1.1.27). Catalysed by L-lactate dehydrogenase: CYJ17_0003045.
UDP-N-acetylmuramoyl-L-alanine <=> UDP-N-acetylmuramate. ATP + UDP-N-acetylmuramate + L-Alanine <=> ADP + Orthophosphate + UDP-N-acetylmuramoyl-L-alanine (R03193, EC 6.3.2.8). Catalysed by UDP-N-acetylmuramate--alanine ligase: murC (CYJ17_0005830).
2-Carboxy-2,5-dihydro-5-oxofuran-2-acetate <=> 2-Oxo-2,3-dihydrofuran-5-acetate. 2-Carboxy-2,5-dihydro-5-oxofuran-2-acetate <=> 2-Oxo-2,3-dihydrofuran-5-acetate + CO2 (R03470, EC 4.1.1.44). Catalysed by 4-carboxymuconolactone decarboxylase: CYJ17_0003065.
Carbamate <=> Carbamoyl phosphate. ATP + Carbamate <=> ADP + Carbamoyl phosphate (R01395, EC 2.7.2.2). Catalysed by carbamate kinase: arcC.
D-Allose 6-phosphate <=> D-Allulose 6-phosphate (R09030, EC 5.3.1.6). Catalysed by ribose 5-phosphate isomerase B: CYJ17_0001095, CYJ17_0005165.
L-Selenocysteine <=> L-Alanine + Hydrogen selenide. L-Selenocysteine + Reduced acceptor <=> Hydrogen selenide + L-Alanine + Acceptor (R03599, EC 4.4.1.16). Catalysed by cysteine desulfurase / selenocysteine lyase: CYJ17_0007250.
2-Dehydro-3-deoxy-L-fuconate <=> L-Fuconate. L-Fuconate <=> 2-Dehydro-3-deoxy-L-fuconate + H2O (R03688, EC 4.2.1.68). Catalysed by L-fuconate dehydratase: CYJ17_0007950.
Glutaminyl-tRNA <=> L-Glutamyl-tRNA(Gln). Glutaminyl-tRNA + L-Glutamate + Orthophosphate + ADP <=> L-Glutamyl-tRNA(Gln) + L-Glutamine + ATP + H2O (R03905, EC 6.3.5.7). Catalysed by aspartyl-tRNA(Asn)/glutamyl-tRNA(Gln) amidotransferase subunit A: gatA (CYJ17_0004725); aspartyl-tRNA(Asn)/glutamyl-tRNA(Gln) amidotransferase subunit B: gatB (CYJ17_0004730); aspartyl-tRNA(Asn)/glutamyl-tRNA(Gln) amidotransferase subunit C: gatC (CYJ17_0004720).
alpha-D-Galactosyl-(1->4)-beta-D-galactosyl-(1->4)-beta-D-glucosyl-(1<->1)-ceramide <=> Lactosylceramide. alpha-D-Galactosyl-(1->4)-beta-D-galactosyl-(1->4)-beta-D-glucosyl-(1<->1)-ceramide + H2O <=> D-Galactose + Lactosylceramide (R03618, EC 3.2.1.22). Catalysed by alpha-galactosidase: CYJ17_0004665.
GM3 <=> Lactosylceramide. Lactosylceramide + N-Acetylneuraminate <=> GM3 + H2O (R03491, EC 3.2.1.18). Catalysed by sialidase-1: CYJ17_0005620, CYJ17_0005625.
Phenylpropanoate <=> cis-3-(Carboxy-ethyl)-3,5-cyclo-hexadiene-1,2-diol. Phenylpropanoate + Oxygen + NADH + H+ <=> cis-3-(Carboxy-ethyl)-3,5-cyclo-hexadiene-1,2-diol + NAD+ (R06782, EC 1.14.12.19). Catalysed by 3-phenylpropionate/trans-cinnamate dioxygenase ferredoxin component: CYJ17_0007260.
L-Selenocystathionine <=> Selenohomocysteine. L-Selenocystathionine + H2O <=> Selenohomocysteine + Ammonia + Pyruvate (R04941, EC 4.4.1.13). Catalysed by cysteine-S-conjugate beta-lyase: CYJ17_0000500.
Selenohomocysteine <=> L-Selenomethionine. Selenohomocysteine + 5-Methyltetrahydropteroyltri-L-glutamate <=> L-Selenomethionine + Tetrahydropteroyltri-L-glutamate (R09365, EC 2.1.1.14). Catalysed by 5-methyltetrahydropteroyltriglutamate--homocysteine methyltransferase: CYJ17_0009580.
L-Selenomethionine <=> Selenomethionyl-tRNA(Met). ATP + L-Selenomethionine + tRNA(Met) <=> AMP + Diphosphate + Selenomethionyl-tRNA(Met) (R04773, EC 6.1.1.10). Catalysed by methionyl-tRNA synthetase: metG (CYJ17_0009535).
trans-3-Chloroallyl aldehyde <=> trans-3-Chloro-2-propene-1-ol. trans-3-Chloro-2-propene-1-ol + NAD+ <=> trans-3-Chloroallyl aldehyde + NADH + H+ (R05233, EC 1.1.1.1). Catalysed by S-(hydroxymethyl)glutathione dehydrogenase / alcohol dehydrogenase: CYJ17_0008750; acetaldehyde dehydrogenase / alcohol dehydrogenase: adhE; alcohol dehydrogenase, propanol-preferring: CYJ17_0004015, adhP.
cis-3-Chloroallyl aldehyde <=> cis-3-Chloro-2-propene-1-ol. cis-3-Chloro-2-propene-1-ol + NAD+ <=> cis-3-Chloroallyl aldehyde + NADH + H+ (R05234, EC 1.1.1.1). Catalysed by S-(hydroxymethyl)glutathione dehydrogenase / alcohol dehydrogenase: CYJ17_0008750; acetaldehyde dehydrogenase / alcohol dehydrogenase: adhE; alcohol dehydrogenase, propanol-preferring: CYJ17_0004015, adhP.
D-Galactarate <=> 5-Dehydro-4-deoxy-D-glucarate. D-Galactarate <=> 5-Dehydro-4-deoxy-D-glucarate + H2O (R05608, EC 4.2.1.42). Catalysed by L-talarate/galactarate dehydratase: CYJ17_0002610.
(R)-Lipoate <=> Lipoyl-AMP. ATP + (R)-Lipoate <=> Diphosphate + Lipoyl-AMP (R07770, EC 6.3.1.20). Catalysed by lipoate---protein ligase: CYJ17_0008880.
1D-chiro-Inositol <=> 1-Keto-D-chiro-inositol. 1D-chiro-Inositol + NAD+ <=> 1-Keto-D-chiro-inositol + NADH + H+ (R09951, EC 1.1.1.369). Catalysed by myo-inositol 2-dehydrogenase / D-chiro-inositol 1-dehydrogenase: CYJ17_0008385.
Linamarin <=> Acetone cyanohydrin. Linamarin + H2O <=> Acetone cyanohydrin + beta-D-Glucose (R10040, EC 3.2.1.21). Catalysed by beta-glucosidase: CYJ17_0001185; beta-glucosidase: CYJ17_0001565.
Propan-2-ol <=> Acetone. Propan-2-ol + NAD+ <=> Acetone + NADH + H+ (R10703, EC 1.1.1.-). Catalysed by alcohol dehydrogenase: CYJ17_0005200.
(S)-2-Aminobutanoate <=> 2-Oxobutanoate. (S)-2-Aminobutanoate + 2-Oxoglutarate <=> 2-Oxobutanoate + L-Glutamate (R10991, EC 2.6.1.42). Catalysed by branched-chain amino acid aminotransferase: CYJ17_0004825.
(R)-Lipoate <=> Enzyme N6-(lipoyl)lysine. ATP + (R)-Lipoate + [Lipoyl-carrier protein]-L-lysine <=> Protein N6-(lipoyl)lysine + AMP + Diphosphate (R11143, EC 6.3.1.20). Catalysed by lipoate---protein ligase: CYJ17_0008880.
(R)-Lipoate <=> Lipoylprotein. ATP + (R)-Lipoate + Glycine cleavage system H <=> Lipoylprotein + AMP + Diphosphate (R12433, EC 6.3.1.20). Catalysed by lipoate---protein ligase: CYJ17_0008880.
Dihydrolipoate <=> Dihydrolipoyl-AMP. ATP + Dihydrolipoate <=> Dihydrolipoyl-AMP + Diphosphate (R12434). Catalysed by lipoate---protein ligase: CYJ17_0008880.
Daidzin <=> Daidzein. Daidzin + H2O <=> Daidzein + beta-D-Glucose (R13051, EC 3.2.1.21). Catalysed by beta-glucosidase: CYJ17_0001185; beta-glucosidase: CYJ17_0001565.

## Other genes on the map
atpB (CYJ17_0004085): F0F1 ATP synthase subunit A [K02108]
atpF (CYJ17_0004095): F0F1 ATP synthase subunit B [K02109]
atpE (CYJ17_0004090): ATP synthase F0 subunit C [K02110]
atpA (CYJ17_0004105): F0F1 ATP synthase subunit alpha [K02111; EC 7.1.2.2, 7.2.2.1]
atpD (CYJ17_0004115): F0F1 ATP synthase subunit beta [K02112; EC 7.1.2.2, 7.2.2.1]
CYJ17_0004100: F0F1 ATP synthase subunit delta [K02113]
CYJ17_0004120: hypothetical protein [K02114]
CYJ17_0004110: F0F1 ATP synthase subunit gamma [K02115]
CYJ17_0001710: glucosamine-6-phosphate deaminase [K02564; EC 3.5.99.6]
CYJ17_0005795: penicillin-binding protein 2 [K03587; EC 3.4.16.4]
CYJ17_0006335: NAD(P)/FAD-dependent oxidoreductase [K03885; EC 1.6.5.9]
CYJ17_0002445: penicillin-binding transpeptidase domain-containing protein [K05364]
dacB (CYJ17_0003625): D-alanyl-D-alanine carboxypeptidase/D-alanyl-D-alanine-endopeptidase [K07259; EC 3.4.16.4, 3.4.21.-]
CYJ17_0001200: AGE family epimerase/isomerase [K18479; EC 5.3.1.31]

## Modules complete in this genome
Lysine biosynthesis, DAP dehydrogenase pathway, aspartate => lysine (M00526)
Valine/isoleucine biosynthesis, pyruvate => valine / 2-oxobutanoate => isoleucine (M00019)
Cysteine biosynthesis, serine => cysteine (M00021)
Tryptophan biosynthesis, chorismate => tryptophan (M00023)
C10-C20 isoprenoid biosynthesis, bacteria (M00364)
C10-C20 isoprenoid biosynthesis, archaea (M00365)
beta-Oxidation, acyl-CoA synthesis (M00086)
Glucuronate degradation, glucuronate => pyruvate + glyceraldehyde-3P (M00061)
Glycolysis, core module involving three-carbon compounds (M00002)
PRPP biosynthesis, ribose-5P => PRPP (M00005)
Glycolysis (Embden-Meyerhof pathway), glucose => pyruvate (M00001)
Pentose phosphate pathway, non-oxidative phase, fructose-6P => ribose-5P (M00007)
Proline biosynthesis, glutamate => proline (M00015)
Threonine biosynthesis, aspartate => homoserine => threonine (M00018)
Coenzyme A biosynthesis, pantothenate => CoA (M00120)
C5 isoprenoid biosynthesis, mevalonate pathway (M00095)
Galactose degradation, Leloir pathway, galactose => alpha-D-glucose-1P (M00632)
UDP-Gal biosynthesis, Gal => UDP-Gal (M00554)
Isoleucine biosynthesis, threonine => 2-oxobutanoate => isoleucine (M00570)
F-type ATPase, prokaryotes and chloroplasts (M00157)
Phosphate acetyltransferase-acetate kinase pathway, acetyl-CoA => acetate (M00579)
Leucine biosynthesis, 2-oxoisovalerate => 2-oxoisocaproate (M00432)
Fatty acid biosynthesis, elongation (M00083)
Pyruvate oxidation, pyruvate => acetyl-CoA (M00307)
Arginine biosynthesis, ornithine => arginine (M00844)
dTDP-L-Rha biosynthesis, Glc-1P => dTDP-L-Rha (M00793)
UDP-GlcNAc biosynthesis, prokaryotes, Fru-6P => UDP-GlcNAc (M00909)
UDP-MurNAc biosynthesis, Fru-6P => UDP-MurNAc (M00995)
